One subsystem of AGORA2 Streptococcus pneumoniae MNZ11b, a genome-scale metabolic model of Streptococcus pneumoniae MNZ11b, version 2.01: 15 reactions and 18 genes.

- Acetaldehyde + CoA + NAD+ ⇌ Acetyl-CoA + H+ + NADH in the cytosol. acetaldehyde dehydrogenase (acetylating) (EC 1.2.1.10), encoded by SP3UMMC_RS0100715. MetaNetX MNXR353.
- Acetyl-CoA + Carboxybiotin-carboxyl-carrier protein → Holocarboxylase (biotin covalent bound to Lys residue of apoC) + Malonyl-CoA in the cytosol. Acetyl-CoA:carbon-dioxide ligase (ADP-forming) (EC 6.4.1.2), encoded by SP3UMMC_RS0106035 and SP3UMMC_RS0106030. MetaNetX MNXR48676.
- Acetyl-CoA + phosphate ⇌ Acetyl phosphate + CoA in the cytosol. phosphotransacetylase (EC 2.3.1.8), encoded by SP3UMMC_RS0110620. MetaNetX MNXR4502.
- Acetate + ATP ⇌ Acetyl phosphate + ADP in the cytosol. acetate kinase (EC 2.7.2.1), encoded by SP3UMMC_RS0100805. MetaNetX MNXR390.
- D-Glyceraldehyde + H+ + NADH ⇌ Glycerol + NAD+ in the cytosol. alcohol dehydrogenase (glycerol) (EC 1.1.1.1), encoded by SP3UMMC_RS0104415 or SP3UMMC_RS0107540 or SP3UMMC_RS0100715. MetaNetX MNXR68334.
- H2O + (S)-lactaldehyde + NAD+ → 2 H+ + L-lactate + NADH in the cytosol. Lactaldehyde Dehydrogenase (EC 1.2.1.22), encoded by SP3UMMC_RS0102100. Rhea 14280; KEGG R01446; MetaNetX MNXR101018.
- 2 Ferricytochrome c + L-lactate → 2 Ferrocytochrome C + 2 H+ + Pyruvate in the cytosol. L-Lactate dehydrogenase, irreversible, encoded by SP3UMMC_RS0103555.
- CoA + Pyruvate → Acetyl-CoA + Formate in the cytosol. pyruvate formate lyase (EC 2.3.1.54), encoded by (SP3UMMC_RS0104255 or SP3UMMC_RS0106355) or (SP3UMMC_RS0101145 or SP3UMMC_RS0104225). MetaNetX MNXR4175.
- H+ + O2 + phosphate + Pyruvate → Acetyl phosphate + CO2 + Hydrogen peroxide in the cytosol. pyruvate oxidase (EC 1.2.3.3), encoded by SP3UMMC_RS0109260. MetaNetX MNXR4372.
- L-lactate + Ubiquinone-8 → Pyruvate + Ubiquinol-8 in the cytosol. L-Lactate dehydrogenase (ubiquinone) (EC 1.1.2.3), encoded by SP3UMMC_RS0103555. MetaNetX MNXR55668.
- L-lactate + Menaquinone 8 → Menaquinol 8 + Pyruvate in the cytosol. L-Lactate dehydrogenase (menaquinone) (EC 1.1.2.3), encoded by SP3UMMC_RS0103555. MetaNetX MNXR69304.
- H+ + Oxaloacetate + phosphate ⇌ CO2 + H2O + Phosphoenolpyruvate in the cytosol. phosphoenolpyruvate carboxylase, reversible (EC 4.1.1.31), encoded by SP3UMMC_RS0110040. MetaNetX MNXR4381.
- glycerone + Phosphoenolpyruvate → Dihydroxyacetone phosphate + Pyruvate in the cytosol. Dihydroxyacetone phosphotransferase (EC 2.7.1.121), encoded by SP3UMMC_RS0110205 or SP3UMMC_RS0110205. MetaNetX MNXR1539.
- H2O + (R)-S-lactoylglutathionate(1-) → Reduced glutathione + H+ + D-lactate in the cytosol. Hydroxyacylglutathione Hydrolase (EC 3.1.2.6), encoded by SP3UMMC_RS0105330. Rhea 25248; KEGG R01736; MetaNetX MNXR100353.
- Reduced glutathione + methylglyoxal → (R)-S-lactoylglutathionate(1-) in the cytosol. Lactoylglutathione Lyase (EC 4.4.1.5), encoded by SP3UMMC_RS0100105. Rhea 19072; KEGG R02530; MetaNetX MNXR100355.

Genes: SP3UMMC_RS0100715, SP3UMMC_RS0106035, SP3UMMC_RS0106030, SP3UMMC_RS0100805, SP3UMMC_RS0104415, SP3UMMC_RS0107540, SP3UMMC_RS0110205, SP3UMMC_RS0105330, SP3UMMC_RS0102100, SP3UMMC_RS0100105, SP3UMMC_RS0103555, SP3UMMC_RS0104255, SP3UMMC_RS0106355, SP3UMMC_RS0101145, SP3UMMC_RS0104225, SP3UMMC_RS0110040, SP3UMMC_RS0110620, SP3UMMC_RS0109260

Subsystem: Pyruvate metabolism